One subsystem of Lactobacillus curvatus strain WiKim52 (Tjmoutinho/Lactobacillus), a genome-scale metabolic model of Latilactobacillus curvatus: 4 reactions and 1 gene.
The model file names no subsystems; reactions are grouped by the subsystem or pathway that their identifiers have in BiGG, VMH, KEGG or MetaCyc, so a group may be only a fragment of its pathway.

1. acetyl-CoA:propanoyl-CoA 2-C-acetyltransferase, EC 2.3.1.16, 2.3.1.9
   Acetyl-CoA + Propionyl-CoA <=> CoA + 2-Methylacetoacetyl-CoA  (cytosol)
   Genes: 28038_._24_._peg_._949

2. (2S,3S)-3-hydroxy-2-methylbutanoyl-CoA:NAD+ oxidoreductase, EC 1.1.1.178, 1.1.1.35
   NADH + H+ + 2-Methylacetoacetyl-CoA => NAD + 2-methyl-3-hydroxy-butyryl-CoA  (cytosol)

3. (2S,3S)-3-Hydroxy-2-methylbutanoyl-CoA hydro-liase, EC 4.2.1.17
   2-methyl-3-hydroxy-butyryl-CoA => H2O + Tiglyl-CoA  (cytosol)

4. L-leucine:NAD+ oxidoreductase(deaminating), EC 1.4.1.9
   H2O + NAD + L-Leucine => NADH + NH3 + H+ + 4MOP  (cytosol)

Subsystem: Valine, leucine and isoleucine degradation